One subsystem of 43770.575 (emmamglass/PATHGENN), a genome-scale metabolic model of Corynebacterium striatum: 7 reactions and 7 genes.
The model file names no subsystems; reactions are grouped by the subsystem or pathway that their identifiers have in BiGG, VMH, KEGG or MetaCyc, so a group may be only a fragment of its pathway.
Identifiers like csp:WM42_2495 are KEGG genes, often of other species, which seem to stand in for this genome's matching genes.

1. 6-Carboxyhyxanoate:CoA ligase (AMP-forming), EC 6.2.1.14
   Pimelate + ATP + CoA → Pimeloyl-CoA + PPi + AMP + H+  (cytosol)
   Genes: csp:WM42_2495

2. 6-Carboxyhexanoyl-Coa:L-Alanine C-Carboxyhexanoyltransferase (Decarboxylating), EC 2.3.1.47
   L-Alanine + H+ + Pimeloyl-CoA ⇌ 8-Amino-7-oxononanoate + CoA + CO2  (cytosol)
   Genes: cstr:CBE89_06155

3. 7,8-diaminonanoate transaminase, EC 2.6.1.62
   8-Amino-7-oxononanoate + S-Adenosyl-L-methionine ⇌ S-Adenosyl-4-methylthio-2-oxobutanoate + 7-8-Diaminononanoate  (cytosol)
   Genes: csp:WM42_1324

4. 7,8-Diaminononanoate:carbon-dioxide cyclo-ligase, EC 6.3.3.3
   7-8-Diaminononanoate + ATP + CO2 → Dethiobiotin + ADP + Phosphate + 3 H+  (cytosol)
   Genes: sgl:SG1466 or cstr:CBE89_00690

5. S-Adenosyl-L-Methionine:Malonyl-Coa O-Methyltransferase, EC 2.1.1.197
   S-Adenosyl-L-methionine + Malonyl-CoA ⇌ Malonyl-CoA methyl ester + S-Adenosyl-homocysteine  (cytosol)
   Genes: ahi:VU14_15105

6. Biotin:CoA ligase (AMP-forming), EC 6.2.1.11, 6.3.4.10, 6.3.4.11
   BIOT + ATP → Biotinyl-5-AMP + PPi  (cytosol)
   Genes: cstr:CBE89_10700

7. Biotinyl-5'-AMP:apo-[carboxylase] ligase (AMP-forming), EC 6.3.4.10, 6.3.4.11, 6.3.4.15
   Apo-[carboxylase] + Biotinyl-5-AMP ⇌ AMP + 2 H+ + Holo-[carboxylase]  (cytosol)
   Genes: cstr:CBE89_10700

Genes: csp:WM42_2495, sgl:SG1466, cstr:CBE89_00690, ahi:VU14_15105, csp:WM42_1324, cstr:CBE89_10700, cstr:CBE89_06155

Subsystem: Biotin metabolism